A KEGG organism pathway
Organism: Mannheimia haemolytica 89010807N lktA- (Prokaryotes > Bacteria > other Gammaproteobacteria > Mannheimia)
Derived from the reference map by orthology, which does not show that the pathway is active here.

## Reactions
* Hexadecanoic acid <=> Palmitoyl-CoA. ATP + Hexadecanoic acid + CoA <=> AMP + Palmitoyl-CoA + Diphosphate (R01280, EC 6.2.1.3). Catalysed by long-chain-fatty-acid---CoA ligase: VK67_09455, VK67_03685.
* Primary alcohol <=> Aldehyde. Primary alcohol + NAD+ <=> Aldehyde + NADH + H+ (R00623, EC 1.1.1.1). Catalysed by acetaldehyde dehydrogenase / alcohol dehydrogenase: VK67_04250.

This pathway is Fatty acid degradation - Mannheimia haemolytica 89010807N lktA-.
KEGG pathway mhay00071
Class: Metabolism > Lipid metabolism

## Modules complete in this genome
* beta-Oxidation, acyl-CoA synthesis (M00086)
